Pantothenate and CoA biosynthesis in Saccharomyces cerevisiae S288C
Subsystem of cerevisiaeMod3accoa (notblank/Sacaromises-B-and-C), a genome-scale metabolic model of Saccharomyces cerevisiae S288C. It holds 10 reactions and 7 genes.
The model file names no subsystems; reactions are grouped by the subsystem or pathway that their identifiers have in BiGG, VMH, KEGG or MetaCyc, so a group may be only a fragment of its pathway.

1. Acyl carrier protein synthase  mitochondrial (ACPSm), EC 3, 3.6.1.-
   CoA + H2O => 2 H+ + Pantetheine 4'-phosphate + Adenosine 3',5'-bisphosphate  (mitochondria)
   Genes: PPT2 [YPL148C]

2. Panthetheine phosphate adenylyltransferase (PTPATim), EC 2.7.7.3
   ATP + H+ + Pantetheine 4'-phosphate => Dephospho-CoA + Diphosphate  (mitochondria)

3. Dephospho CoA kinase  mitochondrial (DPCOAKm), EC 2.7.1.24
   ATP + Dephospho-CoA => ADP + CoA + H+  (mitochondria)

4. Biotin synthase (BTSr), EC 2.8.1.6
   Dethiobiotin + Sulfur <=> Biotin + 2 H+  (cytosol)
   Genes: BIO2 [YGR286C]

5. CoA hydrolase  peroxisomal (COAHLp), EC 3, 3.6.1.-
   CoA + H2O => 2 H+ + Pantetheine 4'-phosphate + Adenosine 3',5'-bisphosphate  (peroxisome/glyoxysome)
   Genes: PCD1 [YLR151C]

6. 2 dehydropantoate 2 reductase  mitochondrial (DPRm), EC 1.1.1.169
   2-Dehydropantoate + H+ + NADPH => NADP+ + (R)-Pantoate  (mitochondria)
   Genes: ILV5 [YLR355C]

7. Poylamine oxidase (POLYAO2), EC 1.5.3.16
   N1 Acetylspermine + H2O + O2 => N1-Acetylspermidine + 3 Aminopropanal + Hydrogen peroxide  (cytosol)
   Genes: FMS1 [YMR020W]

8. Polyamine oxidase (POLYAO)
   N1-Acetylspermidine + H2O + O2 => 3 Aminopropanal + N Acetylputrescine + Hydrogen peroxide  (cytosol)
   Genes: FMS1 [YMR020W]

9. Aldehyde dehydrogenase  3 aminopropanal  NAD (ALDD22x), EC 1.2.1, 1.2.1.19, 1.2.1.3
   3 Aminopropanal + H2O + NAD+ => Beta-Alanine + 2 H+ + NADH  (cytosol)
   Genes: ALD2 [YMR170C] or ALD3 [YMR169C]

10. Poylamine oxidase (POLYAO3), EC 1.5.3.16, 1.5.3.17
   H2O + O2 + Spermine => 3 Aminopropanal + Hydrogen peroxide + Spermidine  (cytosol)
   Genes: FMS1 [YMR020W]